A KEGG organism pathway
Organism: Stenotrophomonas sp. ASS1 (Prokaryotes > Bacteria > other Gammaproteobacteria > Stenotrophomonas)
The steps and any description are KEGG's general ones. This genome's genes are matched to them by orthology.

## Genes
* MG068_01750: peptidase M15 [K08641; EC 3.4.13.22]
* MG068_00795: D-alanine--D-alanine ligase [K01921; EC 6.3.2.4]
* MG068_03055: D-alanine--D-alanine ligase [K01921; EC 6.3.2.4]
* alr (MG068_02270): alanine racemase [K01775; EC 5.1.1.1]
* MG068_03030: UDP-N-acetylmuramoyl-tripeptide--D-alanyl-D-alanine ligase [K01929; EC 6.3.2.10]
* MG068_03035: phospho-N-acetylmuramoyl-pentapeptide-transferase [K01000; EC 2.7.8.13]
* murG (MG068_03045): undecaprenyldiphospho-muramoylpentapeptide beta-N-acetylglucosaminyltransferase [K02563; EC 2.4.1.227]
* MG068_05480: D-alanyl-D-alanine carboxypeptidase family protein [K07260; EC 3.4.17.14]

This pathway is Vancomycin resistance - Stenotrophomonas sp. ASS1.
KEGG pathway stes01502
Class: Human Diseases > Drug resistance: antimicrobial

Vancomycin (VCM) is a glycopeptide antibiotic agent that inhibits the synthesis of peptidolgycan in the production of bacterial cell walls. It is active in most Gram-positive bacteria and acts by binding to the D-Ala-D-Ala C-terminus of pentapeptide, thus blocking the addition of subunits to the peptidoglycan backbone. The resistance to VCM was first described among enterococci in the late 1980s in Europe. Subsequently, vancomycin-resistant enteococci (VRE) have been observed in many countries. The genes encoding resistance are carried on plasmids that can tranfer themselves from cell to cell and on tranponsons that can jump from plamids to the chromosome. Up to now, at least six resistance operon types are characterized, namely VanA, VanB, VanC, VanD, VanE and VanG. The VanA and VanB operons are detected on plasmids or in the chromosome, whereas the rest are found in the chromosome. In addition, Streptomyces, which is non-pathogenic, non-glycopeptide-producing actinomycete, also shows high-level resistance to VCM. In Streptomyces, novel genes (vanK and vanJ) are characterized with no counterparts found in the resistance clusters of pathogenic bacteria. The expression of vancomycin resistance pathway is induced by the VanS-VanR two component system, and D-Ala-D-Lac or D-Ala-D-Ser dipsipeptides are formed in place of D-Ala-D-Ala dipeptide. Thus, VCM cannot bind to pentadepsipeptide[D-Lac] or pentadepsipeptide[D-Ser]. The D-Ala-D-Lac variation shows high levels of resistance to VCM, especially in VanA type, wheras the D-Ala-D-Ser variation shows low levels of resistance. The modified pepidoglycan can interact with cross-linking enzymes (PBPs), thus cell wall is successfully formed.
